Gut microbiome atlas model msp_0540: phytyl diphosphate biosynthesis
Organism: [Clostridium] sp. CAG:448 (metagenomic species pangenome msp_0540)
3 reactions.
The model file names no subsystems; reactions are grouped by the subsystem or pathway that their identifiers have in BiGG, VMH, KEGG or MetaCyc, so a group may be only a fragment of its pathway.

reaction | equation | compartment | EC | gene rule | PMID
dihydrogeranylgeranyl-diphosphate:NADP+ oxidoreductase | NADPH + H+ + Geranylgeranyl diphosphate => NADP + Dihydrogeranylgeranyl diphosphate | cytosol | 1.3.1.- | - | -
tetrahydrogeranylgeranyl-diphosphate:NADP+ oxidoreductase | NADPH + H+ + Dihydrogeranylgeranyl diphosphate <=> NADP + Tetrahydrogeranylgeranyl diphosphate | cytosol | 1.3.1.- | - | -
phytyl-diphosphate:NADP+ oxidoreductase | NADPH + H+ + Tetrahydrogeranylgeranyl diphosphate <=> NADP + Phytyl diphosphate | cytosol | 1.3.1.- | - | -